AGORA2 Helicobacter pylori GAM83T, a genome-scale metabolic model of Helicobacter pylori GAM83T: subsystems with one or two reactions
Reactions are grouped by the subsystem they have in other AGORA2 strains.

1. 2-chloro-2,5-dihydro-5-oxofuran-2-acetate lyase (decyclizing)
   2-Chloro-cis,cis-muconate + H+ <=> Hydrochloric Acid + trans-4-Carboxymethylenebut-2-en-4-olide  (cytoplasm)
   Genes: WP_001966173.1
2. (2R)-2-chloro-2,5-dihydro-5-oxofuran-2-acetate lyase (ring-opening)
   2-Chloro-2,5-dihydro-5-oxofuran-2-acetate <=> 3-Chloro-cis,cis-muconate + H+  (cytoplasm)
   Genes: WP_001966173.1
Subsystem: Chlorocyclohexane and chlorobenzene degradation

1. 2-Dehydro-3-deoxy-L-arabinonate hydro-lyase, EC 4.2.1.43
   2-Dehydro-3-deoxy-L-pentonate => 2,5-Dioxopentanoate + H2O  (cytoplasm)
   Genes: WP_001964955.1 or HMPREF1428_RS05430
Subsystem: Ascorbate and aldarate metabolism

1. 4-oxalocrotonate tautomerase, EC 5.3.2.6
   2-Hydroxymuconate <=> 4-Oxalocrotonate  (cytoplasm)
   Genes: HMPREF1428_RS10010
Subsystem: Benzoate degradation

1. 2-hydroxyglutarate dehydrogenase, EC 1.1.99.2
   2-Oxoglutarate + H+ + NADH <=> 2-hydroxyglutarate + NAD+  (cytoplasm)
   Genes: WP_001965530.1
Subsystem: Butanoate metabolism

1. 3-Hydroxypropionyl-CoA hydro-lyase
   3-hydroxypropanoyl-CoA(4-) <=> H2O + acryloyl-CoA(4-)  (cytoplasm)
   Genes: WP_001964725.1 or HMPREF1428_RS04395
Subsystem: Carbon fixation pathways in prokaryotes

1. 4 hydroxybenzoate carboxy lyase phenol forming
   4-hydroxybenzoate + H+ <=> CO2 + Phenol  (cytoplasm)
   Genes: WP_001965615.1
2. Acylamide aminohydrolase, EC 3.5.1.4
   Benzamide + H2O => benzoate + Ammonium  (cytoplasm)
   Genes: HMPREF1428_RS06625
Subsystem: Aminobenzoate degradation

1. UDP-apiose:apigenin 7-O-beta-D-glucoside 2-O-beta-D-apiofuranosyltransferase
   Apigenin 7-O-beta-D-glucoside + UDP-apiose <=> Apigenin 7-O-[beta-D-apiosyl-(1->2)-beta-D-glucoside] + H+ + UDP  (cytoplasm)
   Genes: HMPREF1428_RS06560
Subsystem: Plant polysaccharide degradation

1. Acetyl-CoA:cortisol O-acetyltransferase
   Acetyl-CoA + cortisol <=> CoA + Hydrocortisone acetate  (cytoplasm)
   Genes: WP_000886358.1
Subsystem: Steroid metabolism

1. biuret amidohydrolase
   Biuret + H2O <=> Allophanate + Ammonium  (cytoplasm)
   Genes: HMPREF1428_RS09605 or WP_001185868.1
2. Biuret amidohydrolase
   Biuret + H2O + H+ <=> CO2 + Ammonium + Urea  (cytoplasm)
   Genes: WP_001185868.1 or HMPREF1428_RS09605
Subsystem: Atrazine degradation

1. Benzamide diffusion extracellular to periplasm
   Benzamide [extracellular] <=> Benzamide [periplasm]
Subsystem: Transport, extracellular

1. (3S)-citryl-CoA oxaloacetate-lyase (acetyl-CoA-forming)
   (3S)-Citryl-CoA <=> Acetyl-CoA + H+ + Oxaloacetate  (cytoplasm)
   Genes: HMPREF1428_RS06620 or WP_033723259.1
Subsystem: C5-branched dibasic acid metabolism

1. Cytochrome c peroxidase, EC 1.11.1.5
   2 Ferrocytochrome C + Hydrogen peroxide + 2 H+ => 2 Ferricytochrome c + 2 H2O  (cytoplasm)
   Genes: WP_025451530.1
2. Inorganic Diphosphatase, EC 3.6.1.1
   H2O + Diphosphate => H+ + 2 phosphate  (cytoplasm)
   Genes: WP_001047382.1 or HMPREF1428_RS08575
Subsystem: Oxidative phosphorylation

1. Diphosphomevalonate Decarboxylase, Cytosol
   (R)-5-Diphosphomevalonate + ATP => ADP + CO2 + Isopentenyl diphosphate + phosphate  (cytoplasm)
   Genes: WP_025451502.1
2. (2E,6E)-farnesyl-diphosphate diphosphate-lyase(alpha-farnesene-forming)
   Farnesyl diphosphate <=> alpha-Farnesene + Diphosphate  (cytoplasm)
   Genes: HMPREF1428_RS03690 or WP_001965492.1
Subsystem: Squalene and cholesterol synthesis

1. alpha,beta-Dihydroxyethyl-TPP:formaldehyde glycolaldehydetransferase
   alpha,beta-Dihydroxyethyl-ThDP + formaldehyde <=> glycerone + H+ + Thiamine diphosphate  (cytoplasm)
   Genes: WP_025451605.1
2. D-Xylulose-5-phosphate:formaldehyde glycolaldehydetransferase
   formaldehyde + D-xylulose 5-phosphate(2-) <=> glycerone + Glyceraldehyde 3-phosphate  (cytoplasm)
   Genes: WP_025451605.1
Subsystem: Methane metabolism

1. Glycodeoxycholate hydrolysis by bile salt hydrolase (EC 3.5.1.24), periplasmatic
   Glycodeoxycholic Acid + H2O => deoxycholic acid + Glycine + H+  (periplasm)
2. Taurodeoxycholate hydrolysis by bile salt hydrolase (EC 3.5.1.24), periplasmatic
   H2O + Taurodeoxycholic acid => deoxycholic acid + Taurine  (periplasm)
Subsystem: Bile acid metabolism

1. glutamyl-tRNA reductase, EC 1.2.1.70
   L-Glutamyl-tRNA(Glu) + H+ + NADPH => L-Glutamate 1-semialdehyde + NADP+ + tRNA (Glu)  (cytoplasm)
   Genes: WP_001965749.1 or HMPREF1428_RS06355
2. Glutamyl-tRNA synthetase, EC 6.1.1.17
   ATP + L-glutamate + tRNA (Glu) => AMP + L-Glutamyl-tRNA(Glu) + Diphosphate  (cytoplasm)
   Genes: HMPREF1428_RS08325
Subsystem: tRNA Charging

1. geranial:NAD+ oxidoreductase
   H2O + NAD+ + trans-Citral <=> Geranic acid + 2 H+ + NADH  (cytoplasm)
   Genes: WP_001966573.1 or HMPREF1428_RS02900
Subsystem: Geraniol degradation

1. Sphingomyelin Phosphodiesterase, EC 3.1.4.12
   H2O + sphingomyelin betaine => choline phosphate(1-) + N-acylsphingosine + H+  (cytoplasm)
   Genes: HMPREF1428_RS05720
Subsystem: Sphingolipid metabolism

1. Cystathionine Gamma-Lyase, EC 4.4.1.1
   H2O + selenomethionine <=> 2-Oxobutanoate + Methaneselenol + Ammonium  (cytoplasm)
   Genes: 1159056.3.1365.peg
2. Selanocystathionine Beta-Synthase, EC 4.2.1.22
   Selenohomocysteine + L-serine => H2O + Selenocystathionine  (cytoplasm)
   Genes: HMPREF1428_RS05735
Subsystem: Selenoamino acid metabolism

1. 3-Sulfoalanine Carboxy-Lyase, EC 4.1.1.15, 4.1.1.29
   L-cysteate(1-) + H+ => CO2 + Taurine  (cytoplasm)
   Genes: WP_001158585.1 or HMPREF1428_RS03410
2. L-arginine:taurine amidinotransferase
   L-arginine + Taurine <=> Ornithine + Taurocyamine  (cytoplasm)
   Genes: HMPREF1428_RS09090 or WP_001966379.1
Subsystem: Taurine and hypotaurine metabolism

1. [Protein]-L-serine epimerase
   Protein serine <=> [Protein]-D-serine  (cytoplasm)
   Genes: WP_001966081.1 or HMPREF1428_RS03105
2. ATP:protein-L-histidine N(pi)-phosphotransferase
   ATP + Protein histidine => ADP + H+ + Protein N-pros-phosphohistidine  (cytoplasm)
   Genes: WP_025451586.1 or HMPREF1428_RS06860
Subsystem: Histone phosphorylation

1. cis-2-Methyl-5-isopropylhexa-2,5-dienal dehydrogenase
   cis-2-Methyl-5-isopropylhexa-2,5-dienal + H2O + NAD+ <=> cis-2-Methyl-5-isopropylhexa-2,5-dienoic acid + 2 H+ + NADH  (cytoplasm)
   Genes: HMPREF1428_RS02900 or WP_001966573.1
2. trans-2-Methyl-5-isopropylhexa-2,5-dienal dehydrogenase
   H2O + NAD+ + trans-2-Methyl-5-isopropylhexa-2,5-dienal <=> 2 H+ + NADH + trans-2-Methyl-5-isopropylhexa-2,5-dienoic acid  (cytoplasm)
   Genes: HMPREF1428_RS02900 or WP_001966573.1
Subsystem: Limonene and pinene degradation

1. Spore photoproduct lyase (EC 4.1.99.-)
   2-Methylnaphthalene + Fumarate => Naphthyl-2-methyl-succinic acid  (cytoplasm)
   Genes: WP_001965309.1
Subsystem: Naphthalene degradation

1. (Z)-phenylacetaldehyde-oxime hydro-lyase
   (Z)-Phenylacetaldehyde oxime <=> Benzyl cyanide + H2O  (cytoplasm)
   Genes: WP_001966480.1 or HMPREF1428_RS04795
Subsystem: Cyanoamino acid metabolism

1. S-Adenosyl-L-methionine:unsaturated-phospholipid methyltransferase
   S-Adenosyl-L-methionine + Phospholipid olefinic fatty acid <=> S-Adenosyl-L-homocysteine + H+ + Phospholipid methylene fatty acid  (cytoplasm)
   Genes: HMPREF1428_RS09150
Subsystem: Isoquinoline alkaloid biosynthesis

1. Trimetaphosphate hydrolase
   H2O + Trimetaphosphate <=> H+ + triphosphate(5-)  (cytoplasm)
   Genes: WP_001953768.1
2. Peptide-methionine thioredoxin-disulfide S-oxidoreductase
   H2O + Peptide-L-methionine + Oxidized thioredoxin <=> Peptide-L-methionine (R)-S-oxide + Reduced thioredoxin  (cytoplasm)
   Genes: HMPREF1428_RS06275
Subsystem: Others

1. Isocitrate:NADP+ Oxidoreductase (Decarboxylating) Ec:1.1.1.42
   Isocitrate + NADP+ <=> oxalatosuccinate(3-) + H+ + NADPH  (cytoplasm)
   Genes: HMPREF1428_RS05350
2. Oxalosuccinate:NADP+ Oxidoreductase (Decarboxylating) Ec:1.1.1.42
   oxalatosuccinate(3-) + H+ => 2-Oxoglutarate + CO2  (cytoplasm)
   Genes: HMPREF1428_RS05350
Subsystem: Unassigned

1. ATP:Pantothenate 4-Phosphotransferase, EC 2.7.1.33
   N-[(R)-pantothenoyl]-L-cysteinate + ATP <=> N-((R)-4-Phosphopantothenoyl)-L-cysteine + ADP + H+  (cytoplasm)
   Genes: WP_001965379.1
Subsystem: CoA catabolism

1. Alcohol Dehydrogenase Bile Acid Biosynthesis
   NAD+ + 5beta-cholestane-3alpha,7alpha,26-triol <=> H+ + NADH + 3alpha,7alpha-dihydroxy-5beta-cholestan-26-al  (cytoplasm)
   Genes: HMPREF1428_RS04860 or WP_025451526.1 or HMPREF1428_RS04415
Subsystem: Bile acid synthesis